pyrimidine deoxyribonucleotides de novo biosynthesis II in an organism or community that the file does not name
Subsystem of filtered-Reactions.tbl (DriesClose/Validation-PaRMMoSaHN), a genome-scale metabolic model of an organism or community that the file does not name. It holds 23 reactions and 5 genes.

1. NAD+ phosphohydrolase, EC 3.6.1.23, 3.6.1.9, 3.6.1.19
   H2O + NAD -> 2 H+ + AMP + Nicotinamide ribonucleotide  (cytosol)
   Genes: EABAIN_01070

2. FAD nucleotidohydrolase, EC 3.6.1.23, 3.6.1.9, 3.6.1.19
   H2O + FAD -> 2 H+ + AMP + FMN  (cytosol)
   Genes: EABAIN_01070

3. TMDSf, EC 2.1.1.45
   5-10-Methylenetetrahydrofolate + dUMP + FMNH2 <-> H+ + FMN + Tetrahydrofolate + dTMP  (cytosol)
   Genes: EABAIN_07955

4. ATP:dTMP phosphotransferase, EC 2.7.4.12, 2.7.4.13, 2.7.4.9
   H+ + ATP + dTMP <-> ADP + dTDP  (cytosol)
   Genes: EABAIN_02195 or EABAIN_10615

5. UDP-glucose glucophosphohydrolase, EC 3.6.1.23, 3.6.1.9, 3.6.1.19
   H2O + UDP-glucose -> 2 H+ + UMP + Glucose-1-phosphate  (cytosol)
   Genes: EABAIN_01070

6. GTP diphosphohydrolase (diphosphate-forming), EC 3.6.1.23, 3.6.1.9, 3.6.1.19
   H2O + GTP -> PPi + 2 H+ + GMP  (cytosol)
   Genes: EABAIN_01070

7. 3'-phosphoadenylyl-sulfate sulfohydrolase, EC 3.6.1.23, 3.6.1.9, 3.6.1.19
   H2O + 3-phosphoadenylylsulfate -> 2 H+ + Adenosine 3-5-bisphosphate + Sulfate  (cytosol)
   Genes: EABAIN_01070

8. Uridine triphosphate pyrophosphohydrolase, EC 3.6.1.23, 3.6.1.9, 3.6.1.19
   H2O + UTP -> PPi + 2 H+ + UMP  (cytosol)
   Genes: EABAIN_01070

9. Inosine 5'-triphosphate pyrophosphohydrolase, EC 3.6.1.23, 3.6.1.9, 3.6.1.19
   H2O + ITP -> PPi + 2 H+ + IMP  (cytosol)
   Genes: EABAIN_01070

10. XTP pyrophosphohydrolase, EC 3.6.1.23, 3.6.1.9, 3.6.1.19
   H2O + XTP -> PPi + 2 H+ + XMP  (cytosol)
   Genes: EABAIN_01070

11. Deamino-NAD+ nucleotidohydrolase, EC 3.6.1.23, 3.6.1.9, 3.6.1.19
   H2O + Deamido-NAD -> 2 H+ + AMP + Nicotinate ribonucleotide  (cytosol)
   Genes: EABAIN_01070

12. Dephospho-CoA nucleotidohydrolase, EC 3.6.1.23, 3.6.1.9, 3.6.1.19
   H2O + Dephospho-CoA -> 2 H+ + AMP + Phosphopantetheine  (cytosol)
   Genes: EABAIN_01070

13. 2'-Deoxyinosine-5'-triphosphate pyrophosphohydrolase, EC 3.6.1.23, 3.6.1.9, 3.6.1.19
   H2O + dITP -> PPi + 2 H+ + dIMP  (cytosol)
   Genes: EABAIN_01070

14. Dinucleotide nucleotidohydrolase, EC 3.6.1.23, 3.6.1.9, 3.6.1.19
   H2O + Dinucleotide -> 2 Mononucleotide  (cytosol)
   Genes: EABAIN_01070

15. inosine triphosphate pyrophosphatase, EC 3.6.1.23, 3.6.1.9, 3.6.1.19
   H2O + 6-Thioinosine-5'-triphosphate -> PPi + H+ + 6-Thioinosine 5'-monophosphate  (cytosol)
   Genes: EABAIN_01070

16. Anaerobic Adenosine desoxribonucleotide-triphosphate reductase, EC 1.1.98.6
   H+ + ATP + Formate -> H2O + CO2 + dATP  (cytosol)
   Genes: EABAIN_01565

17. Anaerobic Cytosine desoxribonucleotide-triphosphate reductase, EC 1.1.98.6
   H+ + Formate + CTP -> H2O + CO2 + dCTP  (cytosol)
   Genes: EABAIN_01565

18. Anaerobic Guanine desoxribonucleotide-triphosphate reductase, EC 1.1.98.6
   H+ + Formate + GTP -> H2O + CO2 + dGTP  (cytosol)
   Genes: EABAIN_01565

19. 2'-Deoxyguanosine 5'-triphosphate diphosphohydrolase, EC 3.6.1.23, 3.6.1.9, 3.6.1.19
   H2O + dGTP -> PPi + 2 H+ + dGMP  (cytosol)
   Genes: EABAIN_01070

20. Anaerobic Uridine desoxribonucleotide-triphosphate reductase, EC 1.1.98.6
   H+ + UTP + Formate -> H2O + CO2 + dUTP  (cytosol)
   Genes: EABAIN_01565

21. dUTP nucleotidohydrolase, EC 3.6.1.23, 3.6.1.9, 3.6.1.19
   H2O + dUTP -> PPi + 2 H+ + dUMP  (cytosol)
   Genes: EABAIN_01070

22. ATP:dUMP phosphotransferase, EC 2.7.4.12, 2.7.4.13, 2.7.4.9
   H+ + ATP + dUMP <-> ADP + dUDP  (cytosol)
   Genes: EABAIN_02195

23. 5,10-Methylenetetrahydrofolate:dUMP C-methyltransferase, EC 2.1.1.45
   5-10-Methylenetetrahydrofolate + dUMP -> Dihydrofolate + dTMP  (cytosol)
   Genes: EABAIN_07955